A KEGG organism pathway
Organism: Salmonella enterica subsp. enterica serovar Enteritidis OLF-SE1-1019-1 (Prokaryotes > Bacteria > Enterobacteria > Salmonella)
The steps and any description are KEGG's general ones. This genome's genes are matched to them by orthology.

[Reactions]
Chloroacetic acid => Glycolate. Chloroacetic acid + H2O <=> Glycolate + Hydrochloric acid (R05287, EC 3.8.1.3). Catalysed by haloacetate dehalogenase: IY59_01640.
trans-3-Chloro-2-propene-1-ol => trans-3-Chloroallyl aldehyde. trans-3-Chloro-2-propene-1-ol + NAD+ <=> trans-3-Chloroallyl aldehyde + NADH + H+ (R05233, EC 1.1.1.1). Catalysed by S-(hydroxymethyl)glutathione dehydrogenase / alcohol dehydrogenase: IY59_07550; acetaldehyde dehydrogenase / alcohol dehydrogenase: IY59_06790; alcohol dehydrogenase, propanol-preferring: adhP (IY59_07880).
cis-3-Chloro-2-propene-1-ol => cis-3-Chloroallyl aldehyde. cis-3-Chloro-2-propene-1-ol + NAD+ <=> cis-3-Chloroallyl aldehyde + NADH + H+ (R05234, EC 1.1.1.1). Catalysed by S-(hydroxymethyl)glutathione dehydrogenase / alcohol dehydrogenase: IY59_07550; acetaldehyde dehydrogenase / alcohol dehydrogenase: IY59_06790; alcohol dehydrogenase, propanol-preferring: adhP.

The pathway described above: Chloroalkane and chloroalkene degradation - Salmonella enterica subsp. enterica serovar Enteritidis OLF-SE1-1019-1
KEGG pathway senl00625
Class: Metabolism > Xenobiotics biodegradation and metabolism
